EMBL GEMs Photobacterium leiognathi ATCC 25521: Glycerolipid metabolism
Organism: Photobacterium leiognathi ATCC 25521
3 reactions and 5 genes.
The model file names no subsystems; reactions are grouped by the subsystem or pathway that their identifiers have in BiGG, VMH, KEGG or MetaCyc, so a group may be only a fragment of its pathway.

1. Alcohol dehydrogenase  glycerol  NADP (ALCD19y), EC 1.1.1.72
   D-Glyceraldehyde + H+ + Nicotinamide adenine dinucleotide phosphate - reduced -> Glycerol + Nicotinamide adenine dinucleotide phosphate  (cytosol)
   Genes: WP_045064007.1 or WP_045064702.1

2. Dihydroxyacetone kinase (DHAK), EC 2.7.1.29
   ATP + Dihydroxyacetone -> ADP + Dihydroxyacetone phosphate + H+  (cytosol)
   Genes: WP_045064557.1

3. D-Glyceraldehyde dehydrogenase (GLYALDDr), EC 1.2.1.3
   D-Glyceraldehyde + H2O + Nicotinamide adenine dinucleotide -> (R)-Glycerate + 2 H+ + Nicotinamide adenine dinucleotide - reduced  (cytosol)
   Genes: WP_045062657.1 or WP_045065520.1